Gut microbiome atlas model msp_1331: Nitrogen metabolism
Organism: Hafnia paralvei (metagenomic species pangenome msp_1331)
5 reactions.
The model file names no subsystems; reactions are grouped by the subsystem or pathway that their identifiers have in BiGG, VMH, KEGG or MetaCyc, so a group may be only a fragment of its pathway.

- H+ + H2CO3 <-> H2O + CO2 in the cytosol. Carbonic acid hydro-lyase (EC 4.2.1.1), no gene assigned.
- 2 H2O + R-CN <-> NH3 + Carboxylic acid in the cytosol. Nitrile aminohydrolase (EC 3.5.5.1, 3.5.5.2, 3.5.5.5, 3.5.5.7), no gene assigned.
- ADP + Carbamoylphosphate -> ATP + H+ + Carbamate in the cytosol. ATP:carbamate phosphotransferase (EC 2.7.2.2), no gene assigned.
- H2O + 3 NAD + NH4OH -> 3 NADH + 3 H+ + Nitrite in the cytosol. ammonium-hydroxide:NADP+ oxidoreductase (EC 1.7.1.4), no gene assigned.
- O2 + FMNH2 + Ethylnitronate -> H2O + FMN + Acetaldehyde + Nitrite in the cytosol. ethylnitronate:oxygen 2-oxidoreductase (nitrite-forming) (EC 1.13.12.16), no gene assigned.